Generated by homology with MetaCyc database (JunGeng/Microbiota-D3): Entner-Doudoroff pathway III (semi-phosphorylative)
Organism: Coprobacillus cateniformis
5 reactions and 9 genes.

reaction | equation | compartment | EC | gene rule | PMID
DEOXYGLUCONOKIN-RXN: 2-keto-3-deoxygluconate kinase;2-dehydro-3-deoxygluconokinase;2-keto-3-deoxy-gluconate kinase;2-dehydro-3-deoxy-D-gluconate kinase;2-dehydro-3-deoxygluconate kinase | 2-dehydro-3-deoxy-D-gluconate + ATP => 2-dehydro-3-deoxy-D-gluconate 6-phosphate + ADP + H+ | system | 2.7.1.178, 2.7.1.45 | HMPREF0273_RS0108330 or WP_008787255.1 or WP_008787555.1 | -
KDPGALDOL-RXN: 2-dehydro-3-deoxy-D-gluconate-6-phosphate aldolase;2-keto-3-deoxygluconate 6-phosphate aldolase;2-dehydro-3-deoxy-phosphogluconate aldolase;2-dehydro-3-deoxy-D-gluconate-6-phosphate D-glyceraldehyde-3-phosphate-lyase (pyruvate-forming) | 2-dehydro-3-deoxy-D-gluconate 6-phosphate => D-glyceraldehyde 3-phosphate + pyruvate | system | 4.1.2.55, 4.1.2.14 | HMPREF0273_RS0108335 or HMPREF0273_RS0108050 or dagF | -
3PGAREARR-RXN: 2,3-bisphosphoglycerate-independent phosphoglycerate mutase;2,3-bisphosphoglycerate-dependent phosphoglycerate mutase;cofactor-independent phosphoglycerate mutase | 2-phospho-D-glycerate <=> 3-phospho-D-glycerate | system | 5.4.2.12 | gpmI | -
2PGADEHYDRAT-RXN: enolase;phosphoglycerate enolase;phosphopyruvate hydratase | 2-phospho-D-glycerate <=> phosphoenolpyruvate + H2O | system | 4.2.1.11 | eno or eno | -
PEPDEPHOS-RXN: pyruvate kinase | ADP + phosphoenolpyruvate + H+ => ATP + pyruvate | system | 2.7.1.40 | pyk | -